KBase model GCF_000091565.1: Phenylalanine, tyrosine and tryptophan biosynthesis
Organism: Erwinia amylovora CFBP1430
20 reactions and 22 genes.
The model file names no subsystems; reactions are grouped by the subsystem or pathway that their identifiers have in BiGG, VMH, KEGG or MetaCyc, so a group may be only a fragment of its pathway.

reaction | equation | compartment | EC | gene rule | PMID
rxn01739_c0: ATP:shikimate 3-phosphotransferase | ATP + Shikimate <-> ADP + H+ + 3-phosphoshikimate | cytosol | 2.7.1.71 | EAMY_RS33180 or EAMY_RS21750 | -
rxn02476_c0: Phosphoenolpyruvate:3-phosphoshikimate 5-O-(1-carboxyvinyl)-transferase | Phosphoenolpyruvate + 3-phosphoshikimate <-> Phosphate + 5-O--1-Carboxyvinyl-3-phosphoshikimate | cytosol | 2.5.1.19 | EAMY_RS23690 | -
rxn01255_c0: 5-O-(1-Carboxyvinyl)-3-phosphoshikimate phosphate-lyase (chorismate-forming) | 5-O--1-Carboxyvinyl-3-phosphoshikimate -> Phosphate + Chorismate | cytosol | 4.2.3.5 | EAMY_RS28545 | -
rxn00727_c0: Chorismate pyruvate-lyase (amino-accepting) | L-Glutamine + Chorismate -> Pyruvate + L-Glutamate + H+ + Anthranilate | cytosol | 4.1.3.27 | EAMY_RS26240 and EAMY_RS26235 | -
rxn00791_c0: N-(5-Phospho-D-ribosyl)anthranilate:pyrophosphate phosphoribosyl-transferase | Anthranilate + PRPP -> PPi + H+ + N-5-phosphoribosyl-anthranilate | cytosol | 2.4.2.18 | EAMY_RS26245 | -
rxn02508_c0: N-(5-Phospho-beta-D-ribosyl)anthranilate ketol-isomerase | N-5-phosphoribosyl-anthranilate <-> 1-(2-carboxyphenylamino)-1-deoxyribulose 5-phosphate | cytosol | 5.3.1.24 | EAMY_RS26250 | -
rxn02507_c0: 1-(2-Carboxyphenylamino)-1-deoxy-D-ribulose-5-phosphate carboxy-lyase(cyclizing) | H+ + 1-(2-carboxyphenylamino)-1-deoxyribulose 5-phosphate -> H2O + CO2 + Indoleglycerol phosphate | cytosol | 4.1.1.48 | EAMY_RS26250 | -
rxn01682_c0: (1S,2R)-1-C-(indol-3-yl)glycerol 3-phosphate D-glyceraldehyde-3-phosphate-lyase | Indoleglycerol phosphate <-> Glyceraldehyde3-phosphate + indol | cytosol | 4.1.2.8, 4.2.1.20 | EAMY_RS26255 and EAMY_RS26260 | -
rxn00474_c0: L-serine hydro-lyase (adding indole; L-tryptophan-forming) | L-Serine + indol -> H2O + L-Tryptophan | cytosol | 4.2.1.122, 4.2.1.20 | EAMY_RS26255 and EAMY_RS26260 | -
rxn01256_c0: Chorismate pyruvatemutase | Chorismate -> Prephenate | cytosol | 5.4.99.5 | EAMY_RS27830 | -
rxn01268_c0: Prephenate:NAD+ oxidoreductase(decarboxylating) | NAD + Prephenate -> NADH + CO2 + p-hydroxyphenylpyruvate | cytosol | 1.3.1.12 | EAMY_RS21295 | -
rxn01269_c0: Prephenate:NADP+ oxidoreductase(decarboxylating) | NADP + Prephenate -> NADPH + CO2 + p-hydroxyphenylpyruvate | cytosol | 1.3.1.13 | EAMY_RS21295 | -
rxn01000_c0: prephenate hydro-lyase (decarboxylating; phenylpyruvate-forming) | H+ + Prephenate -> H2O + CO2 + Phenylpyruvate | cytosol | 4.2.1.51, 4.2.1.91 | EAMY_RS21305 or EAMY_RS19560 | -
rxn01270_c0: L-arogenate:2-oxoglutarate aminotransferase | Oxaloacetate + Pretyrosine <-> L-Aspartate + Prephenate | cytosol | 2.6.1.57, 2.6.1.78 | EAMY_RS32530 | -
rxn00726_c0: chorismate pyruvate-lyase (amino-accepting; anthranilate-forming) | NH3 + Chorismate -> H2O + Pyruvate + H+ + Anthranilate | cytosol | 4.1.3.27 | EAMY_RS26240 and EAMY_RS26235 | -
rxn01740_c0: Shikimate:NADP+ 3-oxidoreductase | NADP + Shikimate <-> NADPH + H+ + 3-Dehydroshikimate | cytosol | 1.1.1.25, 1.1.1.282 | EAMY_RS32765 | -
rxn01332_c0: Phosphoenolpyruvate:D-erythrose-4-phosphate C-(1-carboxyvinyl)transferase (phosphate hydrolysing, 2-carboxy-2-oxoethyl-forming) | H2O + Phosphoenolpyruvate + D-Erythrose4-phosphate -> Phosphate + DAHP | cytosol | 2.5.1.54, 4.1.2.15 | EAMY_RS23005 and EAMY_RS21290 | -
rxn02212_c0: 2-Dehydro-3-deoxy-D-arabino-heptonate 7-phosphate phosphate-lyase (cyclyzing) | DAHP -> Phosphate + 5-Dehydroquinate | cytosol | 4.2.3.4 | EAMY_RS33175 | -
rxn02213_c0: 3-Dehydroquinate hydro-lyase | 5-Dehydroquinate -> H2O + 3-Dehydroshikimate | cytosol | 4.2.1.10 | EAMY_RS26365 and EAMY_RS18710 | -
rxn01364_c0: Quinate:pyrroloquinoline-quinone 3-oxidoreductase | Pyrroloquinoline-quinone + Quinate -> 5-Dehydroquinate + PQQH2 | cytosol | 1.1.5.8, 1.1.99.25 | EAMY_RS29225 | -

Genes: EAMY_RS26255, EAMY_RS26260, EAMY_RS33180, EAMY_RS21750, EAMY_RS21295, EAMY_RS33175, EAMY_RS26240, EAMY_RS26235, EAMY_RS27830, EAMY_RS32765, EAMY_RS21305, EAMY_RS19560, EAMY_RS28545, EAMY_RS32530, EAMY_RS26250, EAMY_RS26245, EAMY_RS23690, EAMY_RS26365, EAMY_RS18710, EAMY_RS23005, EAMY_RS21290, EAMY_RS29225